Lipoic acid metabolism - Sphingobium sp. CAP-1
KEGG pathway spca00785
Organism: Sphingobium sp. CAP-1 (Prokaryotes > Bacteria > Alphaproteobacteria > Sphingobium)
The steps and any description are KEGG's general ones. This genome's genes are matched to them by orthology.
Only part of this genome's gene assignments is listed here.
Class: Metabolism > Metabolism of cofactors and vitamins

## Lipoic acid biosynthesis, plants and bacteria, octanoyl-ACP => dihydrolipoyl-E2/H (module M00881, complete in this genome)
Step 1: Octanoyl-[acp] => [Lipoyl-carrier protein E2]-N6-octanoyl-L-lysine. Octanoyl-[acp] + Lipoyl-carrier protein E2 <=> [Lipoyl-carrier protein E2]-N6-octanoyl-L-lysine + Acyl-carrier protein (R12427, EC 2.3.1.181). Catalysed by lipoyl(octanoyl) transferase: lipB (GL174_14015).
Step 2: [Lipoyl-carrier protein E2]-N6-octanoyl-L-lysine => Enzyme N6-(dihydrolipoyl)lysine. [Lipoyl-carrier protein E2]-N6-octanoyl-L-lysine + [Fe-S] cluster scaffold protein carrying a [4Fe-4S]2+ cluster + 2 S-Adenosyl-L-methionine + 2 Reduced [2Fe-2S] ferredoxin + 8 H+ <=> Enzyme N6-(dihydrolipoyl)lysine + [Fe-S] cluster scaffold protein + 2 Hydrogen sulfide + 4 Fe2+ + 2 L-Methionine + 2 5'-Deoxyadenosine + 2 Oxidized [2Fe-2S] ferredoxin (R12423, EC 2.8.1.8). Catalysed by lipoyl synthase: lipA (GL174_05150).
Step 3: From the substrate of step 1: Octanoyl-[acp] => [Glycine cleavage system H]-N6-octanoyl-L-lysine. Octanoyl-[acp] + Glycine cleavage system H <=> [Glycine cleavage system H]-N6-octanoyl-L-lysine + Acyl-carrier protein (R12428, EC 2.3.1.181). Catalysed by lipoyl(octanoyl) transferase: lipB.
Step 4: [Glycine cleavage system H]-N6-octanoyl-L-lysine => Dihydrolipoylprotein. [Glycine cleavage system H]-N6-octanoyl-L-lysine + [Fe-S] cluster scaffold protein carrying a [4Fe-4S]2+ cluster + 2 S-Adenosyl-L-methionine + 2 Reduced [2Fe-2S] ferredoxin + 8 H+ <=> Dihydrolipoylprotein + [Fe-S] cluster scaffold protein + 2 Hydrogen sulfide + 4 Fe2+ + 2 L-Methionine + 2 5'-Deoxyadenosine + 2 Oxidized [2Fe-2S] ferredoxin (R12424, EC 2.8.1.8). Catalysed by lipoyl synthase: lipA.

## Glycine cleavage system (module M00621, partly present)
Step 1: Glycine + Lipoylprotein => [Protein]-S8-aminomethyldihydrolipoyllysine + CO2. Reaction R03425.
Step 2: [Protein]-S8-aminomethyldihydrolipoyllysine + Tetrahydrofolate <=> Dihydrolipoylprotein + 5,10-Methylenetetrahydrofolate + Ammonia (R04125, EC 2.1.2.10). Catalysed by glycine cleavage system T protein (aminomethyltransferase): gcvT (GL174_02250).
Step 3: Dihydrolipoylprotein <=> Lipoylprotein. Dihydrolipoylprotein + NAD+ <=> Lipoylprotein + NADH + H+ (R03815, EC 1.8.1.4). Catalysed by dihydrolipoyl dehydrogenase: lpdA (GL174_04315), lpdA (GL174_21380).
Step 4: From the substrate of step 2: Glycine + Tetrahydrofolate => Ammonia + 5,10-Methylenetetrahydrofolate. Glycine + Tetrahydrofolate + NAD+ <=> 5,10-Methylenetetrahydrofolate + Ammonia + CO2 + NADH + H+ (R01221, EC 1.4.1.27). Catalysed by dihydrolipoyl dehydrogenase: lpdA; glycine cleavage system T protein (aminomethyltransferase): gcvT; glycine cleavage system H protein: gcvH (GL174_02255).

## Further reactions
  Pyruvate + Thiamin diphosphate => 2-(alpha-Hydroxyethyl)thiamine diphosphate. Pyruvate + Thiamin diphosphate <=> 2-(alpha-Hydroxyethyl)thiamine diphosphate + CO2 (R00014, EC 1.2.4.1). Catalysed by pyruvate dehydrogenase E1 component subunit alpha: pdhA (GL174_17510), pdhA (GL174_21365); pyruvate dehydrogenase E1 component subunit beta: GL174_17505.
  2-(alpha-Hydroxyethyl)thiamine diphosphate + Enzyme N6-(lipoyl)lysine <=> [Dihydrolipoyllysine-residue acetyltransferase] S-acetyldihydrolipoyllysine + Thiamin diphosphate (R03270, EC 1.2.4.1). Catalysed by pyruvate dehydrogenase E1 component subunit alpha: pdhA; pyruvate dehydrogenase E1 component subunit beta: GL174_17505.
  Enzyme N6-(dihydrolipoyl)lysine <=> Enzyme N6-(lipoyl)lysine. Enzyme N6-(dihydrolipoyl)lysine + NAD+ <=> Enzyme N6-(lipoyl)lysine + NADH + H+ (R07618, EC 1.8.1.4). Catalysed by dihydrolipoyl dehydrogenase: lpdA.
  2-Oxoglutarate + Thiamin diphosphate => 3-Carboxy-1-hydroxypropyl-ThPP. 2-Oxoglutarate + Thiamin diphosphate <=> 3-Carboxy-1-hydroxypropyl-ThPP + CO2 (R00621, EC 1.2.4.2). Catalysed by 2-oxoglutarate dehydrogenase E1 component: GL174_07355.
  3-Carboxy-1-hydroxypropyl-ThPP + Enzyme N6-(lipoyl)lysine <=> [Dihydrolipoyllysine-residue succinyltransferase] S-succinyldihydrolipoyllysine + Thiamin diphosphate (R03316, EC 1.2.4.2). Catalysed by 2-oxoglutarate dehydrogenase E1 component: GL174_07355.
  Links Thiamin diphosphate + 3-Methyl-2-oxobutanoic acid and 2-Methyl-1-hydroxypropyl-ThPP. 3-Methyl-2-oxobutanoic acid + Thiamin diphosphate <=> 2-Methyl-1-hydroxypropyl-ThPP + CO2 (R07599, EC 1.2.4.4). Catalysed by 2-oxoisovalerate dehydrogenase E1 component subunit beta: GL174_03990.
  Links 2-Methyl-1-hydroxypropyl-ThPP + Enzyme N6-(lipoyl)lysine and Thiamin diphosphate + [Dihydrolipoyllysine-residue (2-methylpropanoyl)transferase] S-(2-methylpropanoyl)dihydrolipoyllysine. 2-Methyl-1-hydroxypropyl-ThPP + Enzyme N6-(lipoyl)lysine <=> [Dihydrolipoyllysine-residue (2-methylpropanoyl)transferase] S-(2-methylpropanoyl)dihydrolipoyllysine + Thiamin diphosphate (R07600, EC 1.2.4.4). Catalysed by 2-oxoisovalerate dehydrogenase E1 component subunit beta: GL174_03990.
  Links Thiamin diphosphate + 4-Methyl-2-oxopentanoate and 3-Methyl-1-hydroxybutyl-ThPP. 4-Methyl-2-oxopentanoate + Thiamin diphosphate <=> 3-Methyl-1-hydroxybutyl-ThPP + CO2 (R07601, EC 1.2.4.4). Catalysed by 2-oxoisovalerate dehydrogenase E1 component subunit beta: GL174_03990.
  Links 3-Methyl-1-hydroxybutyl-ThPP + Enzyme N6-(lipoyl)lysine and Thiamin diphosphate + [Dihydrolipoyllysine-residue (2-methylpropanoyl)transferase] S-(3-methylbutanoyl)dihydrolipoyllysine. 3-Methyl-1-hydroxybutyl-ThPP + Enzyme N6-(lipoyl)lysine <=> [Dihydrolipoyllysine-residue (2-methylpropanoyl)transferase] S-(3-methylbutanoyl)dihydrolipoyllysine + Thiamin diphosphate (R07602, EC 1.2.4.4). Catalysed by 2-oxoisovalerate dehydrogenase E1 component subunit beta: GL174_03990.
  Links Thiamin diphosphate + (S)-3-Methyl-2-oxopentanoic acid and 2-Methyl-1-hydroxybutyl-ThPP. (S)-3-Methyl-2-oxopentanoic acid + Thiamin diphosphate <=> 2-Methyl-1-hydroxybutyl-ThPP + CO2 (R07603, EC 1.2.4.4). Catalysed by 2-oxoisovalerate dehydrogenase E1 component subunit beta: GL174_03990.
  Links 2-Methyl-1-hydroxybutyl-ThPP + Enzyme N6-(lipoyl)lysine and Thiamin diphosphate + [Dihydrolipoyllysine-residue (2-methylpropanoyl)transferase] S-(2-methylbutanoyl)dihydrolipoyllysine. 2-Methyl-1-hydroxybutyl-ThPP + Enzyme N6-(lipoyl)lysine <=> [Dihydrolipoyllysine-residue (2-methylpropanoyl)transferase] S-(2-methylbutanoyl)dihydrolipoyllysine + Thiamin diphosphate (R07604, EC 1.2.4.4). Catalysed by 2-oxoisovalerate dehydrogenase E1 component subunit beta: GL174_03990.
  [Dihydrolipoyllysine-residue succinyltransferase] S-glutaryldihydrolipoyllysine => Enzyme N6-(dihydrolipoyl)lysine + Glutaryl-CoA. Glutaryl-CoA + Enzyme N6-(dihydrolipoyl)lysine <=> CoA + [Dihydrolipoyllysine-residue succinyltransferase] S-glutaryldihydrolipoyllysine (R02571, EC 2.3.1.61). Catalysed by 2-oxoglutarate dehydrogenase E2 component (dihydrolipoamide succinyltransferase): odhB (GL174_07350).
  [Dihydrolipoyllysine-residue succinyltransferase] S-succinyldihydrolipoyllysine => Succinyl-CoA + Enzyme N6-(dihydrolipoyl)lysine. Succinyl-CoA + Enzyme N6-(dihydrolipoyl)lysine <=> CoA + [Dihydrolipoyllysine-residue succinyltransferase] S-succinyldihydrolipoyllysine (R02570, EC 2.3.1.61). Catalysed by 2-oxoglutarate dehydrogenase E2 component (dihydrolipoamide succinyltransferase): odhB.

## Modules complete in this genome
  Lipoic acid biosynthesis, plants and bacteria, octanoyl-ACP => dihydrolipoyl-E2/H (M00881)
